Hyphomicrobium-nitrativorans (paromita98/RECONSTRUCTION-OF-GENOME-SCALE-METABOLIC-MODEL): N-acetylneuraminate and N-acetylmannosamine degradation I
Organism: Hyphomicrobium nitrativorans
3 reactions.

1. N-Acetylneuraminate pyruvate-lyase (N-acetyl-D-mannosamine-forming) (rxn01322_c0), EC 4.1.3.3
   Neu5Ac ⇌ Pyruvate + N-Acetyl-D-mannosamine  (cytosol)

2. N-Acetylneuraminate pyruvate-lyase (N-acetyl-D-mannosamine-forming) (rxn15266_c0), EC 4.1.3.3
   5-acetamido-3,5-dideoxy-D-glycero-alpha-D-galacto-non-2-ulopyranosonate ⇌ Pyruvate + N-Acetyl-D-mannosamine  (cytosol)

3. N-Acetylneuraminate pyruvate-lyase (N-acetyl-D-mannosamine-forming) (rxn15267_c0), EC 4.1.3.3
   5-acetamido-3,5-dideoxy-D-glycero-beta-D-galacto-non-2-ulopyranosonate ⇌ Pyruvate + N-Acetyl-D-mannosamine  (cytosol)